Pathway: Tyrosine metabolism - Francisella tularensis subsp. novicida F6168
KEGG pathway ftd00350
Organism: Francisella tularensis subsp. novicida F6168 (Prokaryotes > Bacteria > other Gammaproteobacteria > Francisella)
Derived from the reference map by orthology, which does not show that the pathway is active here.
Class: Metabolism > Amino acid metabolism

[Reactions]
  L-Tyrosine <=> 3-(4-Hydroxyphenyl)pyruvate. L-Tyrosine + 2-Oxoglutarate <=> 3-(4-Hydroxyphenyl)pyruvate + L-Glutamate (R00734, EC 2.6.1.1). Catalysed by aspartate aminotransferase: AS84_762, AS84_1367, AS84_290.
  Succinate semialdehyde => Succinate. Succinate semialdehyde + NAD+ + H2O <=> Succinate + NADH + H+ (R00713, EC 1.2.1.16). Catalysed by succinate-semialdehyde dehydrogenase / glutarate-semialdehyde dehydrogenase: gabD (AS84_587).
  Succinate semialdehyde => Succinate. Succinate semialdehyde + NADP+ + H2O <=> Succinate + NADPH + H+ (R00714, EC 1.2.1.16, 1.2.1.79). Catalysed by succinate-semialdehyde dehydrogenase / glutarate-semialdehyde dehydrogenase: gabD.
  3,4-Dihydroxyphenylethyleneglycol <=> 3,4-Dihydroxymandelaldehyde. 3,4-Dihydroxyphenylethyleneglycol + NAD+ <=> 3,4-Dihydroxymandelaldehyde + NADH + H+ (R04880, EC 1.1.1.1). Catalysed by S-(hydroxymethyl)glutathione dehydrogenase / alcohol dehydrogenase: AS84_291.
